Glyoxylate Metabolism in Escherichia coli str. K-12 substr. MG1655
Subsystem of model (KeitaS/drug), a genome-scale metabolic model of Escherichia coli str. K-12 substr. MG1655. It holds 4 reactions and 4 genes.

reaction | equation | compartment | EC | gene rule | PMID
GLXCL: glyoxalate carboligase | 2 Glyoxylate + H+ => 2-Hydroxy-3-oxopropanoate + CO2 | cytoplasm | 4.1.1.47 | gcl | -
GLYCK: glycerate kinase | (R)-Glycerate + ATP => H+ + 3-Phospho-D-glycerate + ADP | cytoplasm | 2.7.1.31 | glxK | -
GLYCLTDx: Glycolate dehydrogenase (NAD) | NADH + Glyoxylate + H+ => Glycolate + NAD+ | cytoplasm | 1.1.1.26, 1.1.1.29, 1.1.1.79 | ghrB or ghrA | -
GLYCLTDy: Glycolate dehydrogenase (NADP) | NADPH + Glyoxylate + H+ => Glycolate + NADP+ | cytoplasm | 1.1.1.79 | ghrA or ghrB | -